Reactions with no subsystem in Homo sapiens (part 3 of 7)
Subsystem of ecModel (SysBioChalmers/EnzymeConstrained_humanModels), a genome-scale metabolic model of Homo sapiens. It holds 3247 reactions and 3247 genes.

reaction | equation | compartment | EC | gene rule | PMID
prot_P42285_exchange | -> prot_P42285 | extracellular | - | MTREX | -
prot_P42330_exchange | -> prot_P42330 | extracellular | - | AKR1C3 | -
prot_P42336_exchange | -> prot_P42336 | extracellular | - | PIK3CA | -
prot_P42338_exchange | -> prot_P42338 | extracellular | - | PIK3CB | -
prot_P42356_exchange | -> prot_P42356 | extracellular | - | PI4KA | -
prot_P42357_exchange | -> prot_P42357 | extracellular | - | HAL | -
prot_P42679_exchange | -> prot_P42679 | extracellular | - | MATK | -
prot_P42680_exchange | -> prot_P42680 | extracellular | - | TEC | -
prot_P42681_exchange | -> prot_P42681 | extracellular | - | TXK | -
prot_P42684_exchange | -> prot_P42684 | extracellular | - | ABL2 | -
prot_P42685_exchange | -> prot_P42685 | extracellular | - | FRK | -
prot_P42765_exchange | -> prot_P42765 | extracellular | - | ACAA2 | -
prot_P42898_exchange | -> prot_P42898 | extracellular | - | MTHFR | -
prot_P43034_exchange | -> prot_P43034 | extracellular | - | PAFAH1B1 | -
prot_P43155_exchange | -> prot_P43155 | extracellular | - | CRAT | -
prot_P43166_exchange | -> prot_P43166 | extracellular | - | CA7 | -
prot_P43234_exchange | -> prot_P43234 | extracellular | - | CTSO | -
prot_P43235_exchange | -> prot_P43235 | extracellular | - | CTSK | -
prot_P43251_exchange | -> prot_P43251 | extracellular | - | BTD | -
prot_P43304_exchange | -> prot_P43304 | extracellular | - | GPD2 | -
prot_P43353_exchange | -> prot_P43353 | extracellular | - | ALDH3B1 | -
prot_P43356_exchange | -> prot_P43356 | extracellular | - | MAGEA2B | -
prot_P43378_exchange | -> prot_P43378 | extracellular | - | PTPN9 | -
prot_P43403_exchange | -> prot_P43403 | extracellular | - | ZAP70 | -
prot_P43405_exchange | -> prot_P43405 | extracellular | - | SYK | -
prot_P43490_exchange | -> prot_P43490 | extracellular | - | NAMPT | -
prot_P45381_exchange | -> prot_P45381 | extracellular | - | ASPA | -
prot_P45877_exchange | -> prot_P45877 | extracellular | - | PPIC | -
prot_P45954_exchange | -> prot_P45954 | extracellular | - | ACADSB | -
prot_P45974_exchange | -> prot_P45974 | extracellular | - | USP5 | -
prot_P45983_exchange | -> prot_P45983 | extracellular | - | MAPK8 | -
prot_P45984_exchange | -> prot_P45984 | extracellular | - | MAPK9 | -
prot_P45985_exchange | -> prot_P45985 | extracellular | - | MAP2K4 | -
prot_P46019_exchange | -> prot_P46019 | extracellular | - | PHKA2 | -
prot_P46020_exchange | -> prot_P46020 | extracellular | - | PHKA1 | -
prot_P46087_exchange | -> prot_P46087 | extracellular | - | NOP2 | -
prot_P46439_exchange | -> prot_P46439 | extracellular | - | GSTM5 | -
prot_P46597_exchange | -> prot_P46597 | extracellular | - | ENSG00000196433 | -
prot_P46734_exchange | -> prot_P46734 | extracellular | - | MAP2K3 | -
prot_P46926_exchange | -> prot_P46926 | extracellular | - | GNPDA1 | -
prot_P46934_exchange | -> prot_P46934 | extracellular | - | NEDD4 | -
prot_P46952_exchange | -> prot_P46952 | extracellular | - | HAAO | -
prot_P46976_exchange | -> prot_P46976 | extracellular | - | GYG1 | -
prot_P46977_exchange | -> prot_P46977 | extracellular | - | STT3A | -
prot_P47712_exchange | -> prot_P47712 | extracellular | - | PLA2G4A | -
prot_P47895_exchange | -> prot_P47895 | extracellular | - | ALDH1A3 | -
prot_P47897_exchange | -> prot_P47897 | extracellular | - | QARS1 | -
prot_P47985_exchange | -> prot_P47985 | extracellular | - | UQCRFS1 | -
prot_P47989_exchange | -> prot_P47989 | extracellular | - | XDH | -
prot_P48029_exchange | -> prot_P48029 | extracellular | - | SLC6A8 | -
prot_P48047_exchange | -> prot_P48047 | extracellular | - | ATP5PO | -
prot_P48052_exchange | -> prot_P48052 | extracellular | - | CPA2 | -
prot_P48060_exchange | -> prot_P48060 | extracellular | - | GLIPR1 | -
prot_P48147_exchange | -> prot_P48147 | extracellular | - | PREP | -
prot_P48163_exchange | -> prot_P48163 | extracellular | - | ME1 | -
prot_P48200_exchange | -> prot_P48200 | extracellular | - | IREB2 | -
prot_P48201_exchange | -> prot_P48201 | extracellular | - | ATP5MC3 | -
prot_P48426_exchange | -> prot_P48426 | extracellular | - | PIP4K2A | -
prot_P48448_exchange | -> prot_P48448 | extracellular | - | ALDH3B2 | -
prot_P48449_exchange | -> prot_P48449 | extracellular | - | LSS | -
prot_P48454_exchange | -> prot_P48454 | extracellular | - | PPP3CC | -
prot_P48506_exchange | -> prot_P48506 | extracellular | - | GCLC | -
prot_P48507_exchange | -> prot_P48507 | extracellular | - | GCLM | -
prot_P48637_exchange | -> prot_P48637 | extracellular | - | GSS | -
prot_P48651_exchange | -> prot_P48651 | extracellular | - | PTDSS1 | -
prot_P48728_exchange | -> prot_P48728 | extracellular | - | AMT | -
prot_P48729_exchange | -> prot_P48729 | extracellular | - | CSNK1A1 | -
prot_P48730_exchange | -> prot_P48730 | extracellular | - | CSNK1D | -
prot_P48735_exchange | -> prot_P48735 | extracellular | - | IDH2 | -
prot_P48736_exchange | -> prot_P48736 | extracellular | - | PIK3CG | -
prot_P48775_exchange | -> prot_P48775 | extracellular | - | TDO2 | -
prot_P49005_exchange | -> prot_P49005 | extracellular | - | POLD2 | -
prot_P49137_exchange | -> prot_P49137 | extracellular | - | MAPKAPK2 | -
prot_P49189_exchange | -> prot_P49189 | extracellular | - | ALDH9A1 | -
prot_P49221_exchange | -> prot_P49221 | extracellular | - | TGM4 | -
prot_P49247_exchange | -> prot_P49247 | extracellular | - | RPIA | -
prot_P49326_exchange | -> prot_P49326 | extracellular | - | FMO5 | -
prot_P49327_exchange | -> prot_P49327 | extracellular | - | FASN | -
prot_P49336_exchange | -> prot_P49336 | extracellular | - | CDK8 | -
prot_P49354_exchange | -> prot_P49354 | extracellular | - | FNTA | -
prot_P49356_exchange | -> prot_P49356 | extracellular | - | FNTB | -
prot_P49366_exchange | -> prot_P49366 | extracellular | - | DHPS | -
prot_P49411_exchange | -> prot_P49411 | extracellular | - | TUFM | -
prot_P49419_exchange | -> prot_P49419 | extracellular | - | ALDH7A1 | -
prot_P49427_exchange | -> prot_P49427 | extracellular | - | CDC34 | -
prot_P49441_exchange | -> prot_P49441 | extracellular | - | INPP1 | -
prot_P49448_exchange | -> prot_P49448 | extracellular | - | GLUD2 | -
prot_P49459_exchange | -> prot_P49459 | extracellular | - | UBE2A | -
prot_P49585_exchange | -> prot_P49585 | extracellular | - | PCYT1A | -
prot_P49588_exchange | -> prot_P49588 | extracellular | - | AARS1 | -
prot_P49589_exchange | -> prot_P49589 | extracellular | - | CARS1 | -
prot_P49590_exchange | -> prot_P49590 | extracellular | - | HARS2 | -
prot_P49591_exchange | -> prot_P49591 | extracellular | - | SARS1 | -
prot_P49593_exchange | -> prot_P49593 | extracellular | - | PPM1F | -
prot_P49619_exchange | -> prot_P49619 | extracellular | - | DGKG | -
prot_P49641_exchange | -> prot_P49641 | extracellular | - | MAN2A2 | -
prot_P49674_exchange | -> prot_P49674 | extracellular | - | CSNK1E | -
prot_P49748_exchange | -> prot_P49748 | extracellular | - | ACADVL | -
prot_P49753_exchange | -> prot_P49753 | extracellular | - | ACOT2 | -
prot_P49759_exchange | -> prot_P49759 | extracellular | - | CLK1 | -
prot_P49760_exchange | -> prot_P49760 | extracellular | - | CLK2 | -
prot_P49761_exchange | -> prot_P49761 | extracellular | - | CLK3 | -
prot_P49789_exchange | -> prot_P49789 | extracellular | - | FHIT | -
prot_P49790_exchange | -> prot_P49790 | extracellular | - | NUP153 | -
prot_P49792_exchange | -> prot_P49792 | extracellular | - | RANBP2 | -
prot_P49821_exchange | -> prot_P49821 | extracellular | - | NDUFV1 | -
prot_P49842_exchange | -> prot_P49842 | extracellular | - | WHR1 | -
prot_P49888_exchange | -> prot_P49888 | extracellular | - | SULT1E1 | -
prot_P49895_exchange | -> prot_P49895 | extracellular | - | DIO1 | -
prot_P49902_exchange | -> prot_P49902 | extracellular | - | NT5C2 | -
prot_P49903_exchange | -> prot_P49903 | extracellular | - | SEPHS1 | -
prot_P49914_exchange | -> prot_P49914 | extracellular | - | MTHFS | -
prot_P49915_exchange | -> prot_P49915 | extracellular | - | GMPS | -
prot_P49961_exchange | -> prot_P49961 | extracellular | - | ENTPD1 | -
prot_P50053_exchange | -> prot_P50053 | extracellular | - | KHK | -
prot_P50120_exchange | -> prot_P50120 | extracellular | - | RBP2 | -
prot_P50135_exchange | -> prot_P50135 | extracellular | - | HNMT | -
prot_P50213_exchange | -> prot_P50213 | extracellular | - | IDH3A | -
prot_P50225_exchange | -> prot_P50225 | extracellular | - | SULT1A1 | -
prot_P50226_exchange | -> prot_P50226 | extracellular | - | SULT1A2 | -
prot_P50336_exchange | -> prot_P50336 | extracellular | - | PPOX | -
prot_P50416_exchange | -> prot_P50416 | extracellular | - | CPT1A | -
prot_P50440_exchange | -> prot_P50440 | extracellular | - | GATM | -
prot_P50570_exchange | -> prot_P50570 | extracellular | - | DNM2 | -
prot_P50583_exchange | -> prot_P50583 | extracellular | - | NUDT2 | -
prot_P50613_exchange | -> prot_P50613 | extracellular | - | CDK7 | -
prot_P50747_exchange | -> prot_P50747 | extracellular | - | HLCS | -
prot_P50750_exchange | -> prot_P50750 | extracellular | - | CDK9 | -
prot_P50876_exchange | -> prot_P50876 | extracellular | - | RNF144A | -
prot_P50897_exchange | -> prot_P50897 | extracellular | - | PPT1 | -
prot_P50993_exchange | -> prot_P50993 | extracellular | - | ATP1A2 | -
prot_P51003_exchange | -> prot_P51003 | extracellular | - | PAPOLA | -
prot_P51160_exchange | -> prot_P51160 | extracellular | - | PDE6C | -
prot_P51161_exchange | -> prot_P51161 | extracellular | - | FABP6 | -
prot_P51164_exchange | -> prot_P51164 | extracellular | - | ATP4B | -
prot_P51178_exchange | -> prot_P51178 | extracellular | - | PLCD1 | -
prot_P51451_exchange | -> prot_P51451 | extracellular | - | BLK | -
prot_P51452_exchange | -> prot_P51452 | extracellular | - | DUSP3 | -
prot_P51460_exchange | -> prot_P51460 | extracellular | - | INSL3 | -
prot_P51553_exchange | -> prot_P51553 | extracellular | - | IDH3G | -
prot_P51570_exchange | -> prot_P51570 | extracellular | - | GALK1 | -
prot_P51571_exchange | -> prot_P51571 | extracellular | - | SSR4 | -
prot_P51572_exchange | -> prot_P51572 | extracellular | - | BCAP31 | -
prot_P51580_exchange | -> prot_P51580 | extracellular | - | TPMT | -
prot_P51589_exchange | -> prot_P51589 | extracellular | - | CYP2J2 | -
prot_P51606_exchange | -> prot_P51606 | extracellular | - | RENBP | -
prot_P51617_exchange | -> prot_P51617 | extracellular | - | IRAK1 | -
prot_P51648_exchange | -> prot_P51648 | extracellular | - | ALDH3A2 | -
prot_P51649_exchange | -> prot_P51649 | extracellular | - | ALDH5A1 | -
prot_P51659_exchange | -> prot_P51659 | extracellular | - | HSD17B4 | -
prot_P51668_exchange | -> prot_P51668 | extracellular | - | UBE2D1 | -
prot_P51687_exchange | -> prot_P51687 | extracellular | - | SUOX | -
prot_P51688_exchange | -> prot_P51688 | extracellular | - | SGSH | -
prot_P51689_exchange | -> prot_P51689 | extracellular | - | ARSD | -
prot_P51690_exchange | -> prot_P51690 | extracellular | - | ARSL | -
prot_P51784_exchange | -> prot_P51784 | extracellular | - | USP11 | -
prot_P51812_exchange | -> prot_P51812 | extracellular | - | RPS6KA3 | -
prot_P51813_exchange | -> prot_P51813 | extracellular | - | BMX | -
prot_P51817_exchange | -> prot_P51817 | extracellular | - | PRKX | -
prot_P51828_exchange | -> prot_P51828 | extracellular | - | ADCY7 | -
prot_P51841_exchange | -> prot_P51841 | extracellular | - | GUCY2F | -
prot_P51854_exchange | -> prot_P51854 | extracellular | - | TKTL1 | -
prot_P51857_exchange | -> prot_P51857 | extracellular | - | AKR1D1 | -
prot_P51955_exchange | -> prot_P51955 | extracellular | - | NEK2 | -
prot_P51956_exchange | -> prot_P51956 | extracellular | - | NEK3 | -
prot_P51957_exchange | -> prot_P51957 | extracellular | - | NEK4 | -
prot_P51965_exchange | -> prot_P51965 | extracellular | - | UBE2E1 | -
prot_P51970_exchange | -> prot_P51970 | extracellular | - | NDUFA8 | -
prot_P51993_exchange | -> prot_P51993 | extracellular | - | FUT6 | -
prot_P52209_exchange | -> prot_P52209 | extracellular | - | PGD | -
prot_P52333_exchange | -> prot_P52333 | extracellular | - | JAK3 | -
prot_P52429_exchange | -> prot_P52429 | extracellular | - | DGKE | -
prot_P52434_exchange | -> prot_P52434 | extracellular | - | POLR2H | -
prot_P52435_exchange | -> prot_P52435 | extracellular | - | POLR2J | -
prot_P52564_exchange | -> prot_P52564 | extracellular | - | MAP2K6 | -
prot_P52788_exchange | -> prot_P52788 | extracellular | - | SMS | -
prot_P52789_exchange | -> prot_P52789 | extracellular | - | HK2 | -
prot_P52790_exchange | -> prot_P52790 | extracellular | - | HK3 | -
prot_P52824_exchange | -> prot_P52824 | extracellular | - | DGKQ | -
prot_P52848_exchange | -> prot_P52848 | extracellular | - | NDST1 | -
prot_P52849_exchange | -> prot_P52849 | extracellular | - | NDST2 | -
prot_P52888_exchange | -> prot_P52888 | extracellular | - | THOP1 | -
prot_P52895_exchange | -> prot_P52895 | extracellular | - | AKR1C2 | -
prot_P52948_exchange | -> prot_P52948 | extracellular | - | NUP98 | -
prot_P52961_exchange | -> prot_P52961 | extracellular | - | ART1 | -
prot_P53004_exchange | -> prot_P53004 | extracellular | - | BLVRA | -
prot_P53041_exchange | -> prot_P53041 | extracellular | - | PPP5C | -
prot_P53350_exchange | -> prot_P53350 | extracellular | - | PLK1 | -
prot_P53355_exchange | -> prot_P53355 | extracellular | - | DAPK1 | -
prot_P53396_exchange | -> prot_P53396 | extracellular | - | ACLY | -
prot_P53597_exchange | -> prot_P53597 | extracellular | - | SUCLG1 | -
prot_P53602_exchange | -> prot_P53602 | extracellular | - | MVD | -
prot_P53634_exchange | -> prot_P53634 | extracellular | - | CTSC | -
prot_P53667_exchange | -> prot_P53667 | extracellular | - | LIMK1 | -
prot_P53671_exchange | -> prot_P53671 | extracellular | - | LIMK2 | -
prot_P53701_exchange | -> prot_P53701 | extracellular | - | HCCS | -
prot_P53778_exchange | -> prot_P53778 | extracellular | - | MAPK12 | -
prot_P53779_exchange | -> prot_P53779 | extracellular | - | MAPK10 | -
prot_P53803_exchange | -> prot_P53803 | extracellular | - | POLR2K | -
prot_P53804_exchange | -> prot_P53804 | extracellular | - | TTC3 | -
prot_P53816_exchange | -> prot_P53816 | extracellular | - | PLAAT3 | -
prot_P54098_exchange | -> prot_P54098 | extracellular | - | POLG | -
prot_P54108_exchange | -> prot_P54108 | extracellular | - | CRISP3 | -
prot_P54136_exchange | -> prot_P54136 | extracellular | - | RARS1 | -
prot_P54315_exchange | -> prot_P54315 | extracellular | - | PNLIPRP1 | -
prot_P54317_exchange | -> prot_P54317 | extracellular | - | PNLIPRP2 | -
prot_P54577_exchange | -> prot_P54577 | extracellular | - | YARS1 | -
prot_P54578_exchange | -> prot_P54578 | extracellular | - | USP14 | -
prot_P54646_exchange | -> prot_P54646 | extracellular | - | PRKAA2 | -
prot_P54687_exchange | -> prot_P54687 | extracellular | - | BCAT1 | -
prot_P54707_exchange | -> prot_P54707 | extracellular | - | ATP12A | -
prot_P54709_exchange | -> prot_P54709 | extracellular | - | ATP1B3 | -
prot_P54710_exchange | -> prot_P54710 | extracellular | - | FXYD2 | -
prot_P54750_exchange | -> prot_P54750 | extracellular | - | PDE1A | -
prot_P54753_exchange | -> prot_P54753 | extracellular | - | EPHB3 | -
prot_P54756_exchange | -> prot_P54756 | extracellular | - | EPHA5 | -
prot_P54760_exchange | -> prot_P54760 | extracellular | - | EPHB4 | -
prot_P54762_exchange | -> prot_P54762 | extracellular | - | EPHB1 | -
prot_P54764_exchange | -> prot_P54764 | extracellular | - | EPHA4 | -
prot_P54802_exchange | -> prot_P54802 | extracellular | - | NAGLU | -
prot_P54803_exchange | -> prot_P54803 | extracellular | - | GALC | -
prot_P54819_exchange | -> prot_P54819 | extracellular | - | AK2 | -
prot_P54829_exchange | -> prot_P54829 | extracellular | - | PTPN5 | -
prot_P54840_exchange | -> prot_P54840 | extracellular | - | GYS2 | -
prot_P54855_exchange | -> prot_P54855 | extracellular | - | UGT2B15 | -
prot_P54868_exchange | -> prot_P54868 | extracellular | - | HMGCS2 | -
prot_P54886_exchange | -> prot_P54886 | extracellular | - | ALDH18A1 | -
prot_P54922_exchange | -> prot_P54922 | extracellular | - | ADPRH | -
prot_P55058_exchange | -> prot_P55058 | extracellular | - | PLTP | -
prot_P55073_exchange | -> prot_P55073 | extracellular | - | DIO3 | -
prot_P55084_exchange | -> prot_P55084 | extracellular | - | HADHB | -
prot_P55157_exchange | -> prot_P55157 | extracellular | - | MTTP | -
prot_P55201_exchange | -> prot_P55201 | extracellular | - | BRPF1 | -
prot_P55263_exchange | -> prot_P55263 | extracellular | - | ADK | -
prot_P55345_exchange | -> prot_P55345 | extracellular | - | PRMT2 | -
prot_P55786_exchange | -> prot_P55786 | extracellular | - | NPEPPS | -
prot_P55809_exchange | -> prot_P55809 | extracellular | - | OXCT1 | -
prot_P56134_exchange | -> prot_P56134 | extracellular | - | ATP5MF | -
prot_P56180_exchange | -> prot_P56180 | extracellular | - | TPTE | -
prot_P56181_exchange | -> prot_P56181 | extracellular | - | NDUFV3 | -
prot_P56192_exchange | -> prot_P56192 | extracellular | - | MARS1 | -
prot_P56202_exchange | -> prot_P56202 | extracellular | - | CTSW | -
prot_P56282_exchange | -> prot_P56282 | extracellular | - | POLE2 | -
prot_P56378_exchange | -> prot_P56378 | extracellular | - | ATP5MJ | -
prot_P56381_exchange | -> prot_P56381 | extracellular | - | ATP5F1E | -
prot_P56385_exchange | -> prot_P56385 | extracellular | - | ATP5ME | -
prot_P56556_exchange | -> prot_P56556 | extracellular | - | NDUFA6 | -
prot_P56597_exchange | -> prot_P56597 | extracellular | - | NME5 | -
prot_P56937_exchange | -> prot_P56937 | extracellular | - | HSD17B7 | -
prot_P57054_exchange | -> prot_P57054 | extracellular | - | PIGP | -
prot_P57058_exchange | -> prot_P57058 | extracellular | - | HUNK | -
prot_P57078_exchange | -> prot_P57078 | extracellular | - | RIPK4 | -
prot_P57740_exchange | -> prot_P57740 | extracellular | - | NUP107 | -
prot_P59796_exchange | -> prot_P59796 | extracellular | - | GPX6 | -
prot_P60174_exchange | -> prot_P60174 | extracellular | - | TPI1 | -
prot_P60484_exchange | -> prot_P60484 | extracellular | - | PTEN | -
prot_P60510_exchange | -> prot_P60510 | extracellular | - | PPP4C | -
prot_P60604_exchange | -> prot_P60604 | extracellular | - | UBE2G2 | -
prot_P60891_exchange | -> prot_P60891 | extracellular | - | PRPS1 | -
prot_P61009_exchange | -> prot_P61009 | extracellular | - | SPCS3 | -
prot_P61077_exchange | -> prot_P61077 | extracellular | - | UBE2D3 | -
prot_P61081_exchange | -> prot_P61081 | extracellular | - | UBE2M | -
prot_P61086_exchange | -> prot_P61086 | extracellular | - | UBE2K | -
prot_P61088_exchange | -> prot_P61088 | extracellular | - | UBE2N | -
prot_P61218_exchange | -> prot_P61218 | extracellular | - | POLR2F | -
prot_P61421_exchange | -> prot_P61421 | extracellular | - | ATP6V0D1 | -
prot_P61457_exchange | -> prot_P61457 | extracellular | - | PCBD1 | -
prot_P61599_exchange | -> prot_P61599 | extracellular | - | NAA20 | -
prot_P61803_exchange | -> prot_P61803 | extracellular | - | DAD1 | -
prot_P62068_exchange | -> prot_P62068 | extracellular | - | USP46 | -
prot_P62136_exchange | -> prot_P62136 | extracellular | - | PPP1CA | -
prot_P62140_exchange | -> prot_P62140 | extracellular | - | PPP1CB | -
prot_P62253_exchange | -> prot_P62253 | extracellular | - | UBE2G1 | -
prot_P62256_exchange | -> prot_P62256 | extracellular | - | UBE2H | -
prot_P62487_exchange | -> prot_P62487 | extracellular | - | POLR2G | -
prot_P62714_exchange | -> prot_P62714 | extracellular | - | PPP2CB | -
prot_P62837_exchange | -> prot_P62837 | extracellular | - | UBE2D2 | -
prot_P62875_exchange | -> prot_P62875 | extracellular | - | POLR2L | -
prot_P62937_exchange | -> prot_P62937 | extracellular | - | PPIA | -
prot_P62942_exchange | -> prot_P62942 | extracellular | - | FKBP1A | -
prot_P63098_exchange | -> prot_P63098 | extracellular | - | PPP3R1 | -
prot_P63146_exchange | -> prot_P63146 | extracellular | - | UBE2B | -
prot_P63151_exchange | -> prot_P63151 | extracellular | - | PPP2R2A | -
prot_P63279_exchange | -> prot_P63279 | extracellular | - | UBE2I | -
prot_P67775_exchange | -> prot_P67775 | extracellular | - | PPP2CA | -
prot_P67812_exchange | -> prot_P67812 | extracellular | - | SEC11A | -
prot_P67870_exchange | -> prot_P67870 | extracellular | - | CSNK2B | -
prot_P68036_exchange | -> prot_P68036 | extracellular | - | UBE2L3 | -
prot_P68104_exchange | -> prot_P68104 | extracellular | - | EEF1A1 | -
prot_P68106_exchange | -> prot_P68106 | extracellular | - | FKBP1B | -
prot_P68400_exchange | -> prot_P68400 | extracellular | - | CSNK2A1 | -
prot_P68402_exchange | -> prot_P68402 | extracellular | - | PAFAH1B2 | -
prot_P78329_exchange | -> prot_P78329 | extracellular | - | CYP4F2 | -
prot_P78330_exchange | -> prot_P78330 | extracellular | - | PSPH | -
prot_P78356_exchange | -> prot_P78356 | extracellular | - | PIP4K2B | -
prot_P78362_exchange | -> prot_P78362 | extracellular | - | SRPK2 | -
prot_P78368_exchange | -> prot_P78368 | extracellular | - | CSNK1G2 | -
prot_P78417_exchange | -> prot_P78417 | extracellular | - | GSTO1 | -
prot_P78527_exchange | -> prot_P78527 | extracellular | - | PRKDC | -
prot_P78540_exchange | -> prot_P78540 | extracellular | - | ARG2 | -
prot_P80108_exchange | -> prot_P80108 | extracellular | - | GPLD1 | -
prot_P80192_exchange | -> prot_P80192 | extracellular | - | MAP3K9 | -
prot_P80365_exchange | -> prot_P80365 | extracellular | - | HSD11B2 | -
prot_P80404_exchange | -> prot_P80404 | extracellular | - | ABAT | -
prot_P82251_exchange | -> prot_P82251 | extracellular | - | SLC7A9 | -
prot_P83881_exchange | -> prot_P83881 | extracellular | - | RPL36A | -
prot_P83916_exchange | -> prot_P83916 | extracellular | - | CBX1 | -
prot_P98160_exchange | -> prot_P98160 | extracellular | - | HSPG2 | -
prot_P98164_exchange | -> prot_P98164 | extracellular | - | LRP2 | -
prot_P98187_exchange | -> prot_P98187 | extracellular | - | CYP4F8 | -
prot_P98194_exchange | -> prot_P98194 | extracellular | - | ATP2C1 | -
prot_P98196_exchange | -> prot_P98196 | extracellular | - | ATP11A | -
prot_P98198_exchange | -> prot_P98198 | extracellular | - | ATP8B2 | -
prot_Q00005_exchange | -> prot_Q00005 | extracellular | - | PPP2R2B | -
prot_Q00266_exchange | -> prot_Q00266 | extracellular | - | MAT1A | -
prot_Q00526_exchange | -> prot_Q00526 | extracellular | - | CDK3 | -
prot_Q00532_exchange | -> prot_Q00532 | extracellular | - | CDKL1 | -
prot_Q00534_exchange | -> prot_Q00534 | extracellular | - | CDK6 | -
prot_Q00535_exchange | -> prot_Q00535 | extracellular | - | CDK5 | -
prot_Q00536_exchange | -> prot_Q00536 | extracellular | - | CDK16 | -
prot_Q00537_exchange | -> prot_Q00537 | extracellular | - | CDK17 | -
prot_Q00688_exchange | -> prot_Q00688 | extracellular | - | FKBP3 | -
prot_Q00722_exchange | -> prot_Q00722 | extracellular | - | PLCB2 | -
prot_Q00796_exchange | -> prot_Q00796 | extracellular | - | SORD | -
prot_Q00973_exchange | -> prot_Q00973 | extracellular | - | B4GALNT1 | -
prot_Q00987_exchange | -> prot_Q00987 | extracellular | - | MDM2 | -
prot_Q01064_exchange | -> prot_Q01064 | extracellular | - | PDE1B | -
prot_Q01415_exchange | -> prot_Q01415 | extracellular | - | GALK2 | -
prot_Q01432_exchange | -> prot_Q01432 | extracellular | - | AMPD3 | -
prot_Q01433_exchange | -> prot_Q01433 | extracellular | - | AMPD2 | -
prot_Q01469_exchange | -> prot_Q01469 | extracellular | - | FABP5 | -
prot_Q01581_exchange | -> prot_Q01581 | extracellular | - | HMGCS1 | -
prot_Q01740_exchange | -> prot_Q01740 | extracellular | - | FMO1 | -
prot_Q01813_exchange | -> prot_Q01813 | extracellular | - | PFKP | -
prot_Q01814_exchange | -> prot_Q01814 | extracellular | - | ATP2B2 | -
prot_Q01968_exchange | -> prot_Q01968 | extracellular | - | OCRL | -
prot_Q01970_exchange | -> prot_Q01970 | extracellular | - | PLCB3 | -
prot_Q01973_exchange | -> prot_Q01973 | extracellular | - | ROR1 | -
prot_Q01974_exchange | -> prot_Q01974 | extracellular | - | ROR2 | -
prot_Q02083_exchange | -> prot_Q02083 | extracellular | - | NAAA | -
prot_Q02108_exchange | -> prot_Q02108 | extracellular | - | GUCY1A1 | -
prot_Q02127_exchange | -> prot_Q02127 | extracellular | - | DHODH | -
prot_Q02153_exchange | -> prot_Q02153 | extracellular | - | GUCY1B1 | -
prot_Q02156_exchange | -> prot_Q02156 | extracellular | - | PRKCE | -
prot_Q02218_exchange | -> prot_Q02218 | extracellular | - | OGDH | -
prot_Q02221_exchange | -> prot_Q02221 | extracellular | - | COX6A2 | -
prot_Q02252_exchange | -> prot_Q02252 | extracellular | - | ALDH6A1 | -
prot_Q02318_exchange | -> prot_Q02318 | extracellular | - | CYP27A1 | -
prot_Q02338_exchange | -> prot_Q02338 | extracellular | - | BDH1 | -
prot_Q02742_exchange | -> prot_Q02742 | extracellular | - | GCNT1 | -
prot_Q02750_exchange | -> prot_Q02750 | extracellular | - | MAP2K1 | -
prot_Q02763_exchange | -> prot_Q02763 | extracellular | - | TEK | -
prot_Q02779_exchange | -> prot_Q02779 | extracellular | - | MAP3K10 | -
prot_Q02790_exchange | -> prot_Q02790 | extracellular | - | FKBP4 | -
prot_Q02809_exchange | -> prot_Q02809 | extracellular | - | PLOD1 | -
prot_Q02846_exchange | -> prot_Q02846 | extracellular | - | GUCY2D | -
prot_Q02928_exchange | -> prot_Q02928 | extracellular | - | CYP4A11 | -
prot_Q03013_exchange | -> prot_Q03013 | extracellular | - | GSTM4 | -
prot_Q03154_exchange | -> prot_Q03154 | extracellular | - | ACY1 | -
prot_Q03164_exchange | -> prot_Q03164 | extracellular | - | KMT2A | -
prot_Q03393_exchange | -> prot_Q03393 | extracellular | - | PTS | -
prot_Q03426_exchange | -> prot_Q03426 | extracellular | - | MVK | -
prot_Q04446_exchange | -> prot_Q04446 | extracellular | - | GBE1 | -
prot_Q04759_exchange | -> prot_Q04759 | extracellular | - | PRKCQ | -
prot_Q04760_exchange | -> prot_Q04760 | extracellular | - | GLO1 | -
prot_Q04771_exchange | -> prot_Q04771 | extracellular | - | ACVR1 | -
prot_Q04828_exchange | -> prot_Q04828 | extracellular | - | AKR1C1 | -
prot_Q04912_exchange | -> prot_Q04912 | extracellular | - | MST1R | -
prot_Q05086_exchange | -> prot_Q05086 | extracellular | - | UBE3A | -
prot_Q05193_exchange | -> prot_Q05193 | extracellular | - | DNM1 | -
prot_Q05209_exchange | -> prot_Q05209 | extracellular | - | PTPN12 | -
prot_Q05315_exchange | -> prot_Q05315 | extracellular | - | CLC | -
prot_Q05329_exchange | -> prot_Q05329 | extracellular | - | GAD2 | -
prot_Q05397_exchange | -> prot_Q05397 | extracellular | - | PTK2 | -
prot_Q05469_exchange | -> prot_Q05469 | extracellular | - | LIPE | -
prot_Q05513_exchange | -> prot_Q05513 | extracellular | - | PRKCZ | -
prot_Q05639_exchange | -> prot_Q05639 | extracellular | - | EEF1A2 | -
prot_Q05655_exchange | -> prot_Q05655 | extracellular | - | PRKCD | -
prot_Q05923_exchange | -> prot_Q05923 | extracellular | - | DUSP2 | -
prot_Q05932_exchange | -> prot_Q05932 | extracellular | - | FPGS | -
prot_Q05D32_exchange | -> prot_Q05D32 | extracellular | - | CTDSPL2 | -
prot_Q06055_exchange | -> prot_Q06055 | extracellular | - | ATP5MC2 | -
prot_Q06124_exchange | -> prot_Q06124 | extracellular | - | PTPN11 | -
prot_Q06136_exchange | -> prot_Q06136 | extracellular | - | KDSR | -
prot_Q06141_exchange | -> prot_Q06141 | extracellular | - | REG3A | -
prot_Q06187_exchange | -> prot_Q06187 | extracellular | - | BTK | -
prot_Q06190_exchange | -> prot_Q06190 | extracellular | - | PPP2R3A | -
prot_Q06203_exchange | -> prot_Q06203 | extracellular | - | PPAT | -
prot_Q06210_exchange | -> prot_Q06210 | extracellular | - | GFPT1 | -
prot_Q06278_exchange | -> prot_Q06278 | extracellular | - | AOX1 | -
prot_Q06418_exchange | -> prot_Q06418 | extracellular | - | TYRO3 | -
prot_Q06520_exchange | -> prot_Q06520 | extracellular | - | SULT2A1 | -
prot_Q06587_exchange | -> prot_Q06587 | extracellular | - | RING1 | -
prot_Q06830_exchange | -> prot_Q06830 | extracellular | - | PRDX1 | -
prot_Q07002_exchange | -> prot_Q07002 | extracellular | - | CDK18 | -
prot_Q07326_exchange | -> prot_Q07326 | extracellular | - | PIGF | -
prot_Q07343_exchange | -> prot_Q07343 | extracellular | - | PDE4B | -
prot_Q07837_exchange | -> prot_Q07837 | extracellular | - | SLC3A1 | -
prot_Q07864_exchange | -> prot_Q07864 | extracellular | - | POLE | -
prot_Q07869_exchange | -> prot_Q07869 | extracellular | - | PPARA | -
prot_Q07912_exchange | -> prot_Q07912 | extracellular | - | TNK2 | -
prot_Q07973_exchange | -> prot_Q07973 | extracellular | - | CYP24A1 | -
prot_Q08188_exchange | -> prot_Q08188 | extracellular | - | TGM3 | -
prot_Q08209_exchange | -> prot_Q08209 | extracellular | - | PPP3CA | -
prot_Q08257_exchange | -> prot_Q08257 | extracellular | - | CRYZ | -
prot_Q08345_exchange | -> prot_Q08345 | extracellular | - | DDR1 | -
prot_Q08426_exchange | -> prot_Q08426 | extracellular | - | EHHADH | -
prot_Q08462_exchange | -> prot_Q08462 | extracellular | - | ADCY2 | -
prot_Q08477_exchange | -> prot_Q08477 | extracellular | - | CYP4F3 | -
prot_Q08493_exchange | -> prot_Q08493 | extracellular | - | PDE4C | -
prot_Q08499_exchange | -> prot_Q08499 | extracellular | - | PDE4D | -
prot_Q08752_exchange | -> prot_Q08752 | extracellular | - | PPID | -
prot_Q08828_exchange | -> prot_Q08828 | extracellular | - | ADCY1 | -
prot_Q08881_exchange | -> prot_Q08881 | extracellular | - | ITK | -
prot_Q08AH1_exchange | -> prot_Q08AH1 | extracellular | - | ACSM1 | -
prot_Q08AH3_exchange | -> prot_Q08AH3 | extracellular | - | ACSM2A | -
prot_Q09013_exchange | -> prot_Q09013 | extracellular | - | DMPK | -
prot_Q09327_exchange | -> prot_Q09327 | extracellular | - | MGAT3 | -
prot_Q09328_exchange | -> prot_Q09328 | extracellular | - | MGAT5 | -
prot_Q09472_exchange | -> prot_Q09472 | extracellular | - | EP300 | -
prot_Q0VAA5_exchange | -> prot_Q0VAA5 | extracellular | - | PLCXD2 | -
prot_Q0WX57_exchange | -> prot_Q0WX57 | extracellular | - | USP17L30 | -
prot_Q0Z7S8_exchange | -> prot_Q0Z7S8 | extracellular | - | FABP9 | -
prot_Q10469_exchange | -> prot_Q10469 | extracellular | - | MGAT2 | -
prot_Q10471_exchange | -> prot_Q10471 | extracellular | - | GALNT2 | -
prot_Q10472_exchange | -> prot_Q10472 | extracellular | - | GALNT1 | -
prot_Q10586_exchange | -> prot_Q10586 | extracellular | - | DBP | -
prot_Q10588_exchange | -> prot_Q10588 | extracellular | - | BST1 | -
prot_Q10713_exchange | -> prot_Q10713 | extracellular | - | PMPCA | -
prot_Q10981_exchange | -> prot_Q10981 | extracellular | - | FUT2 | -
prot_Q11128_exchange | -> prot_Q11128 | extracellular | - | FUT5 | -
prot_Q11130_exchange | -> prot_Q11130 | extracellular | - | FUT7 | -
prot_Q11201_exchange | -> prot_Q11201 | extracellular | - | ST3GAL1 | -
prot_Q11203_exchange | -> prot_Q11203 | extracellular | - | ST3GAL3 | -
prot_Q11206_exchange | -> prot_Q11206 | extracellular | - | ST3GAL4 | -
prot_Q12769_exchange | -> prot_Q12769 | extracellular | - | NUP160 | -
prot_Q12794_exchange | -> prot_Q12794 | extracellular | - | HYAL1 | -
prot_Q12797_exchange | -> prot_Q12797 | extracellular | - | ASPH | -
prot_Q12851_exchange | -> prot_Q12851 | extracellular | - | MAP4K2 | -
prot_Q12852_exchange | -> prot_Q12852 | extracellular | - | MAP3K12 | -
prot_Q12866_exchange | -> prot_Q12866 | extracellular | - | MERTK | -
prot_Q12882_exchange | -> prot_Q12882 | extracellular | - | DPYD | -
prot_Q12887_exchange | -> prot_Q12887 | extracellular | - | COX10 | -
prot_Q12891_exchange | -> prot_Q12891 | extracellular | - | HYAL2 | -
prot_Q12913_exchange | -> prot_Q12913 | extracellular | - | PTPRJ | -
prot_Q12923_exchange | -> prot_Q12923 | extracellular | - | PTPN13 | -
prot_Q12974_exchange | -> prot_Q12974 | extracellular | - | PTP4A2 | -
prot_Q13011_exchange | -> prot_Q13011 | extracellular | - | ECH1 | -
prot_Q13043_exchange | -> prot_Q13043 | extracellular | - | STK4 | -
prot_Q13049_exchange | -> prot_Q13049 | extracellular | - | TRIM32 | -
prot_Q13057_exchange | -> prot_Q13057 | extracellular | - | COASY | -
prot_Q13064_exchange | -> prot_Q13064 | extracellular | - | MKRN3 | -
prot_Q13087_exchange | -> prot_Q13087 | extracellular | - | PDIA2 | -
prot_Q13093_exchange | -> prot_Q13093 | extracellular | - | PLA2G7 | -
prot_Q13107_exchange | -> prot_Q13107 | extracellular | - | USP4 | -
prot_Q13115_exchange | -> prot_Q13115 | extracellular | - | DUSP4 | -
prot_Q13123_exchange | -> prot_Q13123 | extracellular | - | IK | -
prot_Q13126_exchange | -> prot_Q13126 | extracellular | - | MTAP | -
prot_Q13131_exchange | -> prot_Q13131 | extracellular | - | PRKAA1 | -
prot_Q13153_exchange | -> prot_Q13153 | extracellular | - | PAK1 | -
prot_Q13163_exchange | -> prot_Q13163 | extracellular | - | MAP2K5 | -
prot_Q13164_exchange | -> prot_Q13164 | extracellular | - | MAPK7 | -
prot_Q13177_exchange | -> prot_Q13177 | extracellular | - | PAK2 | -
prot_Q13188_exchange | -> prot_Q13188 | extracellular | - | STK3 | -
prot_Q13191_exchange | -> prot_Q13191 | extracellular | - | CBLB | -
prot_Q13202_exchange | -> prot_Q13202 | extracellular | - | DUSP8 | -
prot_Q13231_exchange | -> prot_Q13231 | extracellular | - | CHIT1 | -
prot_Q13232_exchange | -> prot_Q13232 | extracellular | - | NME3 | -
prot_Q13233_exchange | -> prot_Q13233 | extracellular | - | MAP3K1 | -
prot_Q13237_exchange | -> prot_Q13237 | extracellular | - | PRKG2 | -
prot_Q13268_exchange | -> prot_Q13268 | extracellular | - | DHRS2 | -
prot_Q13308_exchange | -> prot_Q13308 | extracellular | - | PTK7 | -
prot_Q13315_exchange | -> prot_Q13315 | extracellular | - | ATM | -
prot_Q13332_exchange | -> prot_Q13332 | extracellular | - | PTPRS | -
prot_Q13356_exchange | -> prot_Q13356 | extracellular | - | PPIL2 | -
prot_Q13363_exchange | -> prot_Q13363 | extracellular | - | CTBP1 | -
prot_Q13370_exchange | -> prot_Q13370 | extracellular | - | PDE3B | -
prot_Q13393_exchange | -> prot_Q13393 | extracellular | - | PLD1 | -
prot_Q13395_exchange | -> prot_Q13395 | extracellular | - | TARBP1 | -
prot_Q13418_exchange | -> prot_Q13418 | extracellular | - | ILK | -
prot_Q13423_exchange | -> prot_Q13423 | extracellular | - | NNT | -
prot_Q13427_exchange | -> prot_Q13427 | extracellular | - | PPIG | -
prot_Q13451_exchange | -> prot_Q13451 | extracellular | - | FKBP5 | -
prot_Q13454_exchange | -> prot_Q13454 | extracellular | - | TUSC3 | -
prot_Q13464_exchange | -> prot_Q13464 | extracellular | - | ROCK1 | -
prot_Q13470_exchange | -> prot_Q13470 | extracellular | - | TNK1 | -
prot_Q13488_exchange | -> prot_Q13488 | extracellular | - | TCIRG1 | -
prot_Q13496_exchange | -> prot_Q13496 | extracellular | - | MTM1 | -
prot_Q13508_exchange | -> prot_Q13508 | extracellular | - | ART3 | -
prot_Q13510_exchange | -> prot_Q13510 | extracellular | - | ASAH1 | -
prot_Q13522_exchange | -> prot_Q13522 | extracellular | - | PPP1R1A | -
prot_Q13523_exchange | -> prot_Q13523 | extracellular | - | PRP4K | -
prot_Q13526_exchange | -> prot_Q13526 | extracellular | - | PIN1 | -
prot_Q13535_exchange | -> prot_Q13535 | extracellular | - | ATR | -
prot_Q13546_exchange | -> prot_Q13546 | extracellular | - | RIPK1 | -
prot_Q13554_exchange | -> prot_Q13554 | extracellular | - | CAMK2B | -
prot_Q13555_exchange | -> prot_Q13555 | extracellular | - | CAMK2G | -
prot_Q13557_exchange | -> prot_Q13557 | extracellular | - | CAMK2D | -
prot_Q13564_exchange | -> prot_Q13564 | extracellular | - | NAE1 | -
prot_Q13572_exchange | -> prot_Q13572 | extracellular | - | ITPK1 | -
prot_Q13574_exchange | -> prot_Q13574 | extracellular | - | DGKZ | -
prot_Q13613_exchange | -> prot_Q13613 | extracellular | - | MTMR1 | -
prot_Q13614_exchange | -> prot_Q13614 | extracellular | - | MTMR2 | -
prot_Q13615_exchange | -> prot_Q13615 | extracellular | - | MTMR3 | -
prot_Q13627_exchange | -> prot_Q13627 | extracellular | - | DYRK1A | -
prot_Q13630_exchange | -> prot_Q13630 | extracellular | - | GFUS | -
prot_Q13705_exchange | -> prot_Q13705 | extracellular | - | ACVR2B | -
prot_Q13724_exchange | -> prot_Q13724 | extracellular | - | MOGS | -
prot_Q13733_exchange | -> prot_Q13733 | extracellular | - | ATP1A4 | -
prot_Q13822_exchange | -> prot_Q13822 | extracellular | - | ENPP2 | -
prot_Q13825_exchange | -> prot_Q13825 | extracellular | - | AUH | -
prot_Q13873_exchange | -> prot_Q13873 | extracellular | - | BMPR2 | -
prot_Q13882_exchange | -> prot_Q13882 | extracellular | - | PTK6 | -
prot_Q13907_exchange | -> prot_Q13907 | extracellular | - | IDI1 | -
prot_Q13946_exchange | -> prot_Q13946 | extracellular | - | PDE7A | -
prot_Q13956_exchange | -> prot_Q13956 | extracellular | - | PDE6H | -
prot_Q13976_exchange | -> prot_Q13976 | extracellular | - | PRKG1 | -
prot_Q14004_exchange | -> prot_Q14004 | extracellular | - | CDK13 | -
prot_Q14012_exchange | -> prot_Q14012 | extracellular | - | CAMK1 | -
prot_Q14032_exchange | -> prot_Q14032 | extracellular | - | BAAT | -
prot_Q14061_exchange | -> prot_Q14061 | extracellular | - | COX17 | -
prot_Q14117_exchange | -> prot_Q14117 | extracellular | - | DPYS | -
prot_Q14123_exchange | -> prot_Q14123 | extracellular | - | PDE1C | -
prot_Q14139_exchange | -> prot_Q14139 | extracellular | - | UBE4A | -
prot_Q14164_exchange | -> prot_Q14164 | extracellular | - | IKBKE | -
prot_Q14181_exchange | -> prot_Q14181 | extracellular | - | POLA2 | -
prot_Q14192_exchange | -> prot_Q14192 | extracellular | - | FHL2 | -
prot_Q14195_exchange | -> prot_Q14195 | extracellular | - | DPYSL3 | -
prot_Q14197_exchange | -> prot_Q14197 | extracellular | - | MRPL58 | -
prot_Q14289_exchange | -> prot_Q14289 | extracellular | - | PTK2B | -
prot_Q14296_exchange | -> prot_Q14296 | extracellular | - | FASTK | -
prot_Q14318_exchange | -> prot_Q14318 | extracellular | - | FKBP8 | -
prot_Q14353_exchange | -> prot_Q14353 | extracellular | - | GAMT | -
prot_Q14376_exchange | -> prot_Q14376 | extracellular | - | GALE | -
prot_Q14390_exchange | -> prot_Q14390 | extracellular | - | GGTLC2 | -
prot_Q14409_exchange | -> prot_Q14409 | extracellular | - | GK3 | -
prot_Q14410_exchange | -> prot_Q14410 | extracellular | - | GK2 | -
prot_Q14432_exchange | -> prot_Q14432 | extracellular | - | PDE3A | -
prot_Q14435_exchange | -> prot_Q14435 | extracellular | - | GALNT3 | -
prot_Q14442_exchange | -> prot_Q14442 | extracellular | - | PIGH | -
prot_Q14527_exchange | -> prot_Q14527 | extracellular | - | HLTF | -
prot_Q14534_exchange | -> prot_Q14534 | extracellular | - | SQLE | -